Chlorocyclohexane and chlorobenzene degradation in Clostridium difficile (strain CD196)
Subsystem of Path2Models BMID000000140775, a genome-scale metabolic model of Clostridium difficile (strain CD196). It holds 1 reaction and 1 gene.
The model assigns no subsystems; reactions are grouped by the KEGG pathway of their KEGG reaction, so a group may be only a fragment of its pathway. Arrows are two-way because the pipeline did not curate directions.

- H(+) + 3-chloro-cis,cis-muconate(2-) <=> (2-chloro-5-oxo-2,5-dihydro-2-furyl)acetate in the intracellular. 2-Chloro-2,5-dihydro-5-oxofuran-2-acetate lyase (decyclizing) (EC 5.5.1.7), encoded by MetaCyc_GJED_1343_MONOMER. KEGG R04259.